AGORA2 Mycobacterium abscessus 4S 0303: Ubiquinone and other terpenoid-quinone biosynthesis
Organism: Mycobacterium abscessus 4S 0303
19 reactions and 11 genes.
Reactions are grouped by the subsystem they have in other AGORA2 strains.

1. S-adenosylmethione:2-demthylmenaquinole methyltransferase (menaquinone 8) (AMMQLT8), EC 2.1.1.163
   2-Demethylmenaquinol 8 + S-Adenosyl-L-methionine => S-Adenosyl-L-homocysteine + H+ + Menaquinol 8  (cytoplasm)
   MetaNetX MNXR710

2. S-adenosylmethione:2-demthylmenaquinone methyltransferase (menaquinone 8) (AMMQT8r)
   2-Demethylmenaquinone 8 + S-Adenosyl-L-methionine <=> S-Adenosyl-L-homocysteine + H+ + Menaquinone 8  (cytoplasm)
   Genes: 1001722.3.3703.peg
   MetaNetX MNXR68360

3. Chorismate pyruvate lyase (CHRPL), EC 4.1.3.40
   chorismate => 4-hydroxybenzoate + Pyruvate  (cytoplasm)
   MetaNetX MNXR1161

4. Hydroxybenzoate octaprenyltransferase (HBZOPT), EC 2.5.1.39
   4-hydroxybenzoate + all-trans-Octaprenyl diphosphate => 3-Octaprenyl-4-hydroxybenzoate + Diphosphate  (cytoplasm)
   MetaNetX MNXR55621

5. Octaprenyl-hydroxybenzoate decarboxylase (OPHBDC), EC 4.1.1.-
   3-Octaprenyl-4-hydroxybenzoate + H+ => 2-Octaprenylphenol + CO2  (cytoplasm)
   MetaNetX MNXR3978

6. 2-Octaprenylphenol hydroxylase (anaerobic) (OPHHX3)
   2-Octaprenylphenol + 2 ATP + 3 H2O + NAD+ => 2-Octaprenyl-6-hydroxyphenol + 2 ADP + 3 H+ + NADH + 2 phosphate  (cytoplasm)
   MetaNetX MNXR3981

7. 2-octaprenyl-6-hydroxyphenol methylase (OHPHM), EC 2.1.1.222, 2.1.1.64
   2-Octaprenyl-6-hydroxyphenol + S-Adenosyl-L-methionine => 2-Octaprenyl-6-methoxyphenol + S-Adenosyl-L-homocysteine + H+  (cytoplasm)
   MetaNetX MNXR3953

8. 2-octaprenyl-6-methoxyphenol hydroxylase (anaerobic) (OMPHHX3), EC 1.14.13.-
   2-Octaprenyl-6-methoxyphenol + 2 ATP + 3 H2O + NAD+ => 2-Octaprenyl-6-methoxy-1,4-benzoquinol + 2 ADP + 3 H+ + NADH + 2 phosphate  (cytoplasm)

9. 2-Octaprenyl-6-methoxy-benzoquinol methylase (OMBZLM), EC 2.1.1.201
   2-Octaprenyl-6-methoxy-1,4-benzoquinol + S-Adenosyl-L-methionine => 2-Octaprenyl-3-methyl-6-methoxy- 1,4-benzoquinol + S-Adenosyl-L-homocysteine + H+  (cytoplasm)
   MetaNetX MNXR69584

10. 2-Octaprenyl-3-methyl-6-methoxy-1,4-benzoquinol hydroxylase (anaerobic) (OMMBLHX3), EC 1.14.13.-
   2-Octaprenyl-3-methyl-6-methoxy- 1,4-benzoquinol + 2 ATP + 3 H2O + NAD+ => 2-Octaprenyl-3-methyl-5-hydroxy-6-methoxy-1,4-benzoquinol + 2 ADP + 3 H+ + NADH + 2 phosphate  (cytoplasm)
   MetaNetX MNXR69587

11. 3-Dimethylubiquinonol 3-methyltransferase (DMQMT), EC 2.1.1.64
   2-Octaprenyl-3-methyl-5-hydroxy-6-methoxy-1,4-benzoquinol + S-Adenosyl-L-methionine => S-Adenosyl-L-homocysteine + H+ + Ubiquinol-8  (cytoplasm)
   MetaNetX MNXR1632

12. isochorismate synthase (ICHORS), EC 5.4.99.6
   chorismate <=> Isochorismate  (cytoplasm)
   Genes: 1001722.3.3328.peg
   MetaNetX MNXR3070

13. 2-succinyl-5-enolpyruvyl-6-hydroxy-3-cyclohexene-1-carboxylic-acid synthase (SEPHCHS), EC 2.2.1.9
   2-Oxoglutarate + H+ + Isochorismate => 2-Succinyl-5-enolpyruvyl-6-hydroxy-3-cyclohexene-1-carboxylate + CO2  (cytoplasm)
   Genes: 1001722.3.3706.peg
   MetaNetX MNXR57284

14. 2-succinyl-6-hydroxy-2,4-cyclohexadiene-1-carboxylate synthase (SHCHCS3), EC 4.2.99.20
   2-Succinyl-5-enolpyruvyl-6-hydroxy-3-cyclohexene-1-carboxylate => 2-Succinyl-6-hydroxy-2,4-cyclohexadiene-1-carboxylate + Pyruvate  (cytoplasm)
   Genes: 1001722.3.328.peg or 1001722.3.3707.peg
   MetaNetX MNXR57288

15. O-succinylbenzoate-CoA synthase (SUCBZS), EC 4.2.1.-
   2-Succinyl-6-hydroxy-2,4-cyclohexadiene-1-carboxylate => H2O + o-Succinylbenzoate  (cytoplasm)
   Genes: 1001722.3.3708.peg
   MetaNetX MNXR4945

16. o-succinylbenzoate-CoA ligase (SUCBZL), EC 6.2.1.26
   ATP + CoA + o-Succinylbenzoate => AMP + Diphosphate + O-Succinylbenzoyl-CoA  (cytoplasm)
   Genes: 1001722.3.3726.peg or 1001722.3.4442.peg
   MetaNetX MNXR4944

17. 1,4-dihydroxy-2-naphthoyl-CoA synthase (DHNAS)
   H+ + O-Succinylbenzoyl-CoA => 1,4-Dihydroxy-2-naphthoyl-CoA + H2O  (cytoplasm)
   Genes: HJ81_RS05020

18. naphthoate synthase (NPHS), EC 4.1.3.36
   O-Succinylbenzoyl-CoA => CoA + 1,4-Dihydroxy-2-naphthoate  (cytoplasm)
   Genes: 1001722.3.3718.peg
   MetaNetX MNXR3857

19. 1,4-dihydroxy-2-naphthoate octaprenyltransferase (DHNAOT)
   1,4-Dihydroxy-2-naphthoate + all-trans-Octaprenyl diphosphate => 2-Demethylmenaquinone 8 + CO2 + H+ + Diphosphate  (cytoplasm)
   Genes: 1001722.3.3732.peg

Genes: 1001722.3.3703.peg, 1001722.3.3732.peg, HJ81_RS05020, 1001722.3.3328.peg, 1001722.3.3718.peg, 1001722.3.3706.peg, 1001722.3.328.peg, 1001722.3.3707.peg, 1001722.3.3726.peg, 1001722.3.4442.peg, 1001722.3.3708.peg